EintestinalisATCC50506 (maureencarey/paradigm): Transport, Inner Membrane
Organism: an organism or community that the file does not name
7 reactions and 1 gene.
The model file names no subsystems; reactions are grouped by the subsystem or pathway that their identifiers have in BiGG, VMH, KEGG or MetaCyc, so a group may be only a fragment of its pathway.

1. Phosphatidylserine transport via ABC system (n-C14:0, periplasm)
   ATP [cytosol] + H2O [cytosol] + Phosphatidylserine (ditetradecanoyl, n-C14:0) [cytosol] -> ADP [cytosol] + H+ [cytosol] + Phosphate [cytosol] + Phosphatidylserine (ditetradecanoyl, n-C14:0) [periplasm]
   Genes: Eint_111080-t26_1-p1

2. Phosphatidylserine transport via ABC system (n-C18:0, periplasm)
   ATP [cytosol] + H2O [cytosol] + Phosphatidylserine (dioctadecanoyl, n-C18:0) [cytosol] -> ADP [cytosol] + H+ [cytosol] + Phosphate [cytosol] + Phosphatidylserine (dioctadecanoyl, n-C18:0) [periplasm]
   Genes: Eint_111080-t26_1-p1

3. Phosphatidylserine transport via ABC system (n-C14:1, periplasm)
   ATP [cytosol] + H2O [cytosol] + Phosphatidylserine (ditetradec-7-enoyl, n-C14:1) [cytosol] -> ADP [cytosol] + H+ [cytosol] + Phosphate [cytosol] + Phosphatidylserine (ditetradec-7-enoyl, n-C14:1) [periplasm]
   Genes: Eint_111080-t26_1-p1

4. Phosphatidylserine transport via ABC system (n-C16:1, periplasm)
   ATP [cytosol] + H2O [cytosol] + Phosphatidylserine (dihexadec-9-enoyl, n-C16:1) [cytosol] -> ADP [cytosol] + H+ [cytosol] + Phosphate [cytosol] + Phosphatidylserine (dihexadec-9-enoyl, n-C16:1) [periplasm]
   Genes: Eint_111080-t26_1-p1

5. Phosphatidylserine transport via ABC system (n-C12:0, periplasm)
   ATP [cytosol] + H2O [cytosol] + Phosphatidylserine (didodecanoyl, n-C12:0) [cytosol] -> ADP [cytosol] + H+ [cytosol] + Phosphate [cytosol] + Phosphatidylserine (didodecanoyl, n-C12:0) [periplasm]
   Genes: Eint_111080-t26_1-p1

6. Phosphatidylserine transport via ABC system (n-C16:0, periplasm)
   ATP [cytosol] + H2O [cytosol] + Phosphatidylserine (dihexadecanoyl, n-C16:0) [cytosol] -> ADP [cytosol] + H+ [cytosol] + Phosphate [cytosol] + Phosphatidylserine (dihexadecanoyl, n-C16:0) [periplasm]
   Genes: Eint_111080-t26_1-p1

7. Phosphatidylserine transport via ABC system (n-C18:1, periplasm)
   ATP [cytosol] + H2O [cytosol] + Phosphatidylserine (dioctadec-11-enoyl, n-C18:1) [cytosol] -> ADP [cytosol] + H+ [cytosol] + Phosphate [cytosol] + Phosphatidylserine (dioctadec-11-enoyl, n-C18:1) [periplasm]
   Genes: Eint_111080-t26_1-p1